One subsystem of AGORA2 Campylobacter jejuni subsp jejuni 2008 988, a genome-scale metabolic model of Campylobacter jejuni subsp jejuni 2008 988, version 2.01: 13 reactions and 13 genes.

- 2-aminomuconate(2-) + H2O + H+ + NADPH → 2-oxoadipate(2-) + NADP+ + Ammonium in the cytosol. 2-Aminomuconate Reductase (EC 1.5.1.-), encoded by WP_002896414.1.
- chorismate + L-glutamine → anthranilate + L-glutamate + H+ + Pyruvate in the cytosol. anthranilate synthase (EC 4.1.3.27), encoded by CJE154_RS00700 and CJE154_RS00695.
- anthranilate + 5-Phospho-alpha-D-ribose 1-diphosphate → Diphosphate + N-(5-Phospho-D-ribosyl)anthranilate in the cytosol. anthranilate phosphoribosyltransferase (EC 2.4.2.18), encoded by CJE154_RS00700.
- N-(5-Phospho-D-ribosyl)anthranilate ⇌ 1-(2-Carboxyphenylamino)-1-deoxy-D-ribulose 5-phosphate in the cytosol. phosphoribosylanthranilate isomerase (EC 5.3.1.24), encoded by CJE154_RS00705.
- 1-(2-Carboxyphenylamino)-1-deoxy-D-ribulose 5-phosphate + H+ → C-(3-Indolyl)-glycerol 3-phosphate + CO2 + H2O in the cytosol. indole-3-glycerol-phosphate synthase (EC 4.1.1.48), encoded by CJE154_RS05255.
- C-(3-Indolyl)-glycerol 3-phosphate + L-serine → Glyceraldehyde 3-phosphate + H2O + L-tryptophan in the cytosol. tryptophan synthase (indoleglycerol phosphate) (EC 4.2.1.20), encoded by (CJE154_RS00710 and CJE154_RS00715) or CJE154_RS08305.
- C-(3-Indolyl)-glycerol 3-phosphate ⇌ Glyceraldehyde 3-phosphate + Indole in the cytosol. (1S,2R)-1-C-(indol-3-yl)glycerol 3-phosphate (EC 4.2.1.20), encoded by (CJE154_RS00715 and CJE154_RS00710) or CJE154_RS08305.
- Indole + L-serine → H2O + L-tryptophan in the cytosol. tryptophan synthase (indole) (EC 4.2.1.122, 4.2.1.20), encoded by (CJE154_RS00710 and CJE154_RS00715) or CJE154_RS08305.
- chorismate + Ammonium → anthranilate + H2O + H+ + Pyruvate in the cytosol. anthranilate synthase 2 (EC 4.1.3.27), encoded by CJE154_RS00700 and CJE154_RS00695.
- 5-(beta-Formylethyl)-4,6-dihydroxypicolinate + H2O + NADP+ ⇌ 5-(beta-Carboxyethyl)-4,6-dihydroxypicolinate + 2 H+ + NADPH in the cytosol. 5-(2-Formylethyl)-4,6-dihydroxypicolinate: NADP+ Oxidoreductase, encoded by CJE154_RS01425 or WP_002868665.1.
- 5-(beta-Formylethyl)-4,6-dihydroxypicolinate + H2O + NAD+ ⇌ 5-(beta-Carboxyethyl)-4,6-dihydroxypicolinate + 2 H+ + NADH in the cytosol. 5-(2-Formylethyl)-4,6-dihydroxypicolinate: NAD+ Oxidoreductase, encoded by CJE154_RS01425 or WP_002868665.1.
- 2 3-hydroxyanthranilate + 4 O2 → Cinnavalininate + 2 Hydrogen peroxide + 4 H+ + 2 superoxide in the cytosol. Catalase (EC 1.11.1.6), encoded by CJE154_RS06925 or WP_002868474.1.
- cis,cis-2-amino-3-(3-oxoprop-1-enyl)but-2-enedioate + H+ → 2-aminomuconate 6-semialdehyde(1-) + CO2 in the cytosol. Picolinic Acid Decarboxylase (EC 4.1.1.45), encoded by WP_002853265.1.

Subsystem: Tryptophan metabolism